One subsystem of Path2Models BMID000000141299, a genome-scale metabolic model of Mycoplasma putrefaciens (strain ATCC 15718 / NCTC 10155 / C30 KS-1 / KS-1): 1 reaction and 2 genes.
The model assigns no subsystems; reactions are grouped by the KEGG pathway of their KEGG reaction, so a group may be only a fragment of its pathway. Arrows are two-way because the pipeline did not curate directions.

1. L-glutamate:tRNA(Glu) ligase (AMP-forming), EC 6.1.1.17, 6.1.1.24
   ATP + L-glutamate + tRNA(Glu) <-> diphosphate(3-) + AMP + L-glutamyl-tRNA(Glu)  (intracellular)
   Genes: MPUT_0687 or MetaCyc_GJUK_687_MONOMER

Subsystem: Porphyrin and chlorophyll metabolism